One subsystem of filtered-Reactions.tbl (DriesClose/Validation-PaRMMoSaHN), a genome-scale metabolic model of an organism or community that the file does not name: 13 reactions and 4 genes.

reaction | equation | compartment | EC | gene rule | PMID
quinone reductase | H+ + NADH + Menaquinone 7 => NAD + mql7 | cytosol | 7.1.1.2, 1.6.5.3 | KDHFCO_00385 or KDHFCO_01890 | -
NADH:ubiquinone oxidoreductase | H+ + NADH + Q => NAD + QH2 | cytosol | 7.1.1.2, 1.6.5.3 | KDHFCO_01890 or KDHFCO_09010 or KDHFCO_09015 | -
NADH dehydrogenase (ubiquinone-8 & 3 protons) (periplasm) | 5 H+ [cytosol] + NADH [cytosol] + Ubiquinone-8 [cytosol] <=> NAD [cytosol] + 4 H+ [extracellular space] + Ubiquinol-8 [cytosol] | several | 7.1.1.2, 1.6.5.3 | KDHFCO_01890 | -
dihydronicotinamide adenine dinucleotide-coenzyme Q reductase | H+ + NADH + Ubiquinone-8 => NAD + Ubiquinol-8 | cytosol | 7.1.1.2, 1.6.5.3 | KDHFCO_01890 | -
Complex I dehydrogenase | H+ + NADH + Ubiquinone-6 => NAD + Ubiquinol-6 | cytosol | 7.1.1.2, 1.6.5.3 | KDHFCO_01890 | -
NADH dehydrogenase (menaquinone-7 & 4 protons) | 5 H+ [cytosol] + NADH [cytosol] + Menaquinone 7 [cytosol] => NAD [cytosol] + 4 H+ [extracellular space] + mql7 [cytosol] | several | 7.1.1.2, 1.6.5.3 | KDHFCO_01890 | -
NADH dehydrogenase (methylmenaquinone-7 & 4 protons) | 5 H+ [cytosol] + NADH [cytosol] + methylmenaquinone 7 [cytosol] <=> NAD [cytosol] + 4 H+ [extracellular space] + methymenaquinol 7 [cytosol] | several | 7.1.1.2, 1.6.5.3 | KDHFCO_01890 | -
NADH dehydrogenase (menaquinone-8 & 0 protons) | H+ + NADH + Menaquinone 8 => NAD + Menaquinol 8 | cytosol | 7.1.1.2, 1.6.5.3 | KDHFCO_01890 | -
NADH dehydrogenase (menaquinone-8 & 3 protons) (periplasm) | NAD [cytosol] + 3 H+ [extracellular space] + Menaquinol 8 [cytosol] => 4 H+ [cytosol] + NADH [cytosol] + Menaquinone 8 [cytosol] | several | 7.1.1.2, 1.6.5.3 | KDHFCO_01890 | -
NADH dehydrogenase (menaquinone-8 & 2 protons) | 3 H+ [cytosol] + NADH [cytosol] + Menaquinone 8 [cytosol] => NAD [cytosol] + 2 H+ [extracellular space] + Menaquinol 8 [cytosol] | several | 7.1.1.2, 1.6.5.3 | KDHFCO_01890 | -
NADH dehydrogenase (demethylmenaquinone-8 & 3 protons) (periplasm) | NAD [cytosol] + 3 H+ [extracellular space] + 2-Demethylmenaquinol 8 [cytosol] => 4 H+ [cytosol] + NADH [cytosol] + 2-Demethylmenaquinone 8 [cytosol] | several | 7.1.1.2, 1.6.5.3 | KDHFCO_01890 | -
quinone reductase | H+ + NADH + 2-Demethylmenaquinone 8 => NAD + 2-Demethylmenaquinol 8 | cytosol | 7.1.1.2, 1.6.5.3 | KDHFCO_00385 or KDHFCO_01890 | -
NADH dehydrogenase (demethylmenaquinone-8 & 2.8 protons) | 3.8 H+ [cytosol] + NADH [cytosol] + 2-Demethylmenaquinone 8 [cytosol] => NAD [cytosol] + 2.8 H+ [extracellular space] + 2-Demethylmenaquinol 8 [cytosol] | several | 7.1.1.2, 1.6.5.3 | KDHFCO_01890 | -

Genes: KDHFCO_00385, KDHFCO_01890, KDHFCO_09010, KDHFCO_09015

Subsystem: aerobic respiration I (cytochrome c)